Pyridoxin (Vitamin B6) Biosynthesis in Rhizobium johnstonii 3841
Subsystem of Rhizobium_leguminosarum_bv._viciae_3841_SEED_model (yw595/SEED), a genome-scale metabolic model of Rhizobium johnstonii 3841. It holds 9 reactions and 7 genes.

1. ATP:pyridoxal 5'-phosphotransferase, EC 2.7.1.35
   ATP + Pyridoxal ⇌ ADP + Pyridoxal phosphate  (cytosol)
   Genes: peg.4855

2. D-erythrose 4-phosphate:NAD+ oxidoreductase, EC 1.2.1.72
   H2O + NAD + D-Erythrose4-phosphate ⇌ NADH + 2 H+ + 4-Phosphoerythronate  (cytosol)
   Genes: peg.4136

3. ATP:pyridoxal 5'-phosphotransferase, EC 2.7.1.35
   ATP + PM ⇌ ADP + Pyridoxamine phosphate  (cytosol)
   Genes: peg.4855

4. Pyridoxamine-5'-phosphate:oxygen oxidoreductase (deaminating), EC 1.4.3.5
   H2O + O2 + Pyridoxamine phosphate → NH3 + Pyridoxal phosphate + H2O2  (cytosol)
   Genes: peg.1065

5. ATP:pyridoxal 5'-phosphotransferase, EC 2.7.1.-, 2.7.1.35
   ATP + Pyridoxol ⇌ ADP + Pyridoxine phosphate  (cytosol)
   Genes: peg.4855

6. Pyridoxine 5-phosphate:oxygen oxidoreductase (deaminating), EC 1.4.3.5
   O2 + Pyridoxine phosphate → Pyridoxal phosphate + H2O2  (cytosol)
   Genes: peg.1065

7. O-Phospho-4-hydroxy-L-threonine:2-oxoglutarate aminotransferase, EC 2.6.1.52
   2-Oxoglutarate + 4-(Phosphonooxy)-threonine ⇌ L-Glutamate + 2-Oxo-3-hydroxy-4-phosphobutanoate  (cytosol)
   Genes: peg.4090

8. pyridoxine 5'-phosphate synthase, EC 2.6.99.2
   1-deoxy-D-xylulose5-phosphate + 3-Amino-2-oxopropyl phosphate → 2 H2O + Phosphate + 2 H+ + Pyridoxine phosphate  (cytosol)
   Genes: peg.3328

9. NAD-dependent threonine 4-phosphate dehydrogenase, EC 1.1.1.262
   NAD + 4-(Phosphonooxy)-threonine ⇌ NADH + H+ + 2-Amino-3-oxo-4-phosphonooxybutyrate  (cytosol)
   Genes: (peg.1634) or (peg.7066)